Methylglyoxal Metabolism in an organism or community that the file does not name
Subsystem of 793_or_mb1_mdr_rdr_dp_mb2_lib_bz_fix (JorgeAEP/JorgeEspejel_MasterThesis), a genome-scale metabolic model of an organism or community that the file does not name. It holds 6 reactions and 18 genes.
The model file names no subsystems; reactions are grouped by the subsystem or pathway that their identifiers have in BiGG, VMH, KEGG or MetaCyc, so a group may be only a fragment of its pathway.

reaction | equation | compartment | EC | gene rule | PMID
Aminoacetone:oxygen oxidoreductase(deaminating)(flavin-containing) | Aminoacetone + H2O + O2 => Hydrogen peroxide + Methylglyoxal + Ammonium | cytosol | 1.4.3.21, 1.4.3.4, 1.4.3.6 | COIDJP_01282 | -
Aldose reductase (methylglyoxal) | H+ + Methylglyoxal + NADPH => Acetol cytosol + NADP+ | cytosol | 1.1.1.- | COIDJP_00549 or COIDJP_00664 or COIDJP_01738 or COIDJP_01799 or COIDJP_02634 or COIDJP_03368 or COIDJP_03438 or COIDJP_03495 or COIDJP_03587 or COIDJP_03999 or COIDJP_05136 or COIDJP_06381 | -
Lactoylglutathione lyase | Reduced glutathione + Methylglyoxal => (R)-S-Lactoylglutathione | cytosol | 4.4.1.5 | COIDJP_02642 | -
Hydroxyacylglutathione hydrolase | H2O + (R)-S-Lactoylglutathione => Reduced glutathione + H+ + D-Lactate | cytosol | 3.1.2.6 | COIDJP_00966 or COIDJP_01940 | -
Lacaldehyde reductase (R-propane-1,2-diol forming) | H+ + D-Lactaldehyde + NADH <=> (R)-Propane-1,2-diol + NAD+ | cytosol | 1.1.1.77 | COIDJP_05906 | -
Methylglyoxal synthase | Dihydroxyacetone phosphate => Methylglyoxal + Phosphate | cytosol | 4.2.3.3 | COIDJP_00246 (can also be spontaneous) | -

Genes: COIDJP_01282, COIDJP_00549, COIDJP_00664, COIDJP_01738, COIDJP_01799, COIDJP_02634, COIDJP_03368, COIDJP_03438, COIDJP_03495, COIDJP_03587, COIDJP_03999, COIDJP_05136, COIDJP_06381, COIDJP_00966, COIDJP_01940, COIDJP_05906, COIDJP_02642, COIDJP_00246